A KEGG organism pathway
Organism: Leptospira interrogans serovar Lai 56601 (Prokaryotes > Bacteria > Spirochaetota > Leptospira)
Projected from a reference pathway through KEGG orthologs, so not all of it need apply to this organism.

## Reactions
1-Hydroxymethylnaphthalene => 1-Naphthaldehyde. 1-Hydroxymethylnaphthalene + NAD+ <=> 1-Naphthaldehyde + NADH + H+ (R06917, EC 1.1.1.1). Catalysed by alcohol dehydrogenase: tdh (LA_2361), LA_2629, adhP (LA_0325); alcohol dehydrogenase, propanol-preferring: adhP (LA_3354).
(2-Naphthyl)methanol => 2-Naphthaldehyde. (2-Naphthyl)methanol + NAD+ <=> 2-Naphthaldehyde + NADH + H+ (R06927, EC 1.1.1.1). Catalysed by alcohol dehydrogenase: tdh, LA_2629, adhP; alcohol dehydrogenase, propanol-preferring: adhP.

The pathway described above: Naphthalene degradation - Leptospira interrogans serovar Lai 56601
KEGG pathway lil00626
Class: Metabolism > Xenobiotics biodegradation and metabolism
